One subsystem of AGORA2 Escherichia coli P0299438 11, a genome-scale metabolic model of Escherichia coli P0299438 11, version 2.01: 16 reactions and 15 genes.

reaction | equation | compartment | EC | gene rule | PMID
arabinose-5-phosphate isomerase | D-ribulose 5-phosphate(2-) <=> D-Arabinose 5-phosphate | cytosol | 5.3.1.13 | ECP029943811_RS18115 | -
altronate hydrolase | D-Altronate => 2-Dehydro-3-deoxy-D-gluconate + Water | cytosol | 4.2.1.7 | ECP029943811_RS17565 | -
2-dehydro-3-deoxygluconokinase | 2-Dehydro-3-deoxy-D-gluconate + ATP => 2-Dehydro-3-deoxy-D-gluconate 6-phosphate + ADP + proton | cytosol | 2.7.1.178, 2.7.1.45 | ECP029943811_RS19485 | -
L-arabinose isomerase | L-arabinose <=> L-Ribulose | cytosol | 5.3.1.4 | ECP029943811_RS00300 | -
glucuronate isomerase (D-glucuronate) | D-glucuronate <=> D-Fructuronate | cytosol | 5.3.1.12 | ECP029943811_RS17570 | -
Mannonate oxidoreductase | D-Mannonate + Nicotinamide adenine dinucleotide <=> D-Fructuronate + proton + Nicotinamide adenine dinucleotide - reduced | cytosol | 1.1.1.57 | ECP029943811_RS08600 or ECP029943811_RS24455 | -
glucuronate isomerase (D-galacturonate) | D-Galacturonate <=> D-Tagaturonate | cytosol | 5.3.1.12 | ECP029943811_RS17570 | -
tagaturonate reductase | D-Altronate + Nicotinamide adenine dinucleotide <=> proton + Nicotinamide adenine dinucleotide - reduced + D-Tagaturonate | cytosol | 1.1.1.58 | ECP029943811_RS08460 | -
3-keto-L-gulonate 6-phosphate decarboxylase | 3-keto-L-gulonate-6-phosphate + proton => Carbon dioxide + L-Xylulose 5-phosphate | cytosol | 4.1.1.85 | ECP029943811_RS09815 | -
L-ribulose-5-phosphate 3-epimerase | L-Ribulose 5-phosphate <=> L-Xylulose 5-phosphate | cytosol | 5.1.3.22, 5.-.-.- | 1116046.3.3669_38.peg | -
D-mannonate hydrolyase | D-Mannonate => 2-Dehydro-3-deoxy-D-gluconate + Water | cytosol | 4.2.1.8 | ECP029943811_RS24450 | -
L-ribulose-phosphate 4-epimerase | L-Ribulose 5-phosphate <=> D-xylulose 5-phosphate(2-) | cytosol | 5.1.3.4 | ECP029943811_RS00295 | -
Rhamnulokinase | ATP + L-xylulose <=> ADP + proton + L-Xylulose 1-phosphate | cytosol | 2.7.1.5 | ECP029943811_RS21660 | -
xylose isomerase | aldehydo-D-xylose <=> D-xylulose | cytosol | 5.3.1.5 | ECP029943811_RS19720 | -
3-Dehydro-L-gulonate:NAD+ 2-oxidoreductase | 3-dehydro-L-gulonate + Nicotinamide adenine dinucleotide phosphate <=> (4R,5S)-4,5,6-trihydroxy-2,3-dioxohexanoate + proton + Nicotinamide adenine dinucleotide phosphate - reduced | cytosol | 1.1.1.130 | ECP029943811_RS19775 | -
2,3 dioxo-L-gulonate reductase | (4R,5S)-4,5,6-trihydroxy-2,3-dioxohexanoate + proton + Nicotinamide adenine dinucleotide - reduced => 3-dehydro-L-gulonate + Nicotinamide adenine dinucleotide | cytosol | 1.1.1.- | ECP029943811_RS19775 | -

Subsystem: Pentose and glucuronate interconversions